Cysteine and methionine metabolism in Lactobacillus delbrueckii subsp. bulgaricus
Subsystem of Lactobacillus delbrueckii subsp. bulgaricus CNCM I-1632 (Tjmoutinho/Lactobacillus), a genome-scale metabolic model of Lactobacillus delbrueckii subsp. bulgaricus. It holds 14 reactions and 16 genes.
The model file names no subsystems; reactions are grouped by the subsystem or pathway that their identifiers have in BiGG, VMH, KEGG or MetaCyc, so a group may be only a fragment of its pathway.

1. Methylthioadenosine methylthioribohydrolase, EC 3.2.2.16, 3.2.2.9
   H2O + 5-Methylthioadenosine ⇌ Adenine + 5-Methylthio-D-ribose  (cytosol)
   Genes: 1042399_._3_._peg_._561 and 1042399_._3_._peg_._561

2. S-Adenosyl-L-homocysteine homocysteinylribohydrolase, EC 3.2.2.9
   H2O + S-Adenosyl-homocysteine ⇌ Adenine + S-Ribosylhomocysteine  (cytosol)
   Genes: 1042399_._3_._peg_._561 and 1042399_._3_._peg_._561

3. O-acetyl-L-homoserine acetate-lyase (L-homocysteine forming)
   H2S2O3 + O-Acetyl-L-homoserine + trdrd → Acetate + H+ + Sulfite + Homocysteine + trdox  (cytosol)
   Genes: 1042399_._3_._peg_._1266 or 1042399_._3_._peg_._1267

4. O-Acetyl-L-homoserine succinate-lyase (adding cysteine), EC 2.5.1.48
   L-Cysteine + O-Acetyl-L-homoserine ⇌ Acetate + H+ + Cystathionine  (cytosol)
   Genes: 1042399_._3_._peg_._153

5. S-Adenosyl-L-methionine:L-homocysteine S-methyltransferase, EC 2.1.1.10
   S-Adenosyl-L-methionine + Homocysteine → S-Adenosyl-homocysteine + L-Methionine + H+  (cytosol)
   Genes: 1042399_._3_._peg_._652 or 1042399_._3_._peg_._699 or 1042399_._3_._peg_._700

6. 5-Methyltetrahydropteroyltri-L-glutamate:L-homocysteine S-methyltransferase, EC 2.1.1.14
   Homocysteine + 5-Methyltetrahydropteroyltri-L-glutamate ⇌ L-Methionine + Tetrahydropteroyltri-L-glutamate  (cytosol)
   Genes: 1042399_._3_._peg_._251

7. ATP:L-methionine S-adenosyltransferase, EC 2.5.1.6
   H2O + ATP + L-Methionine → Phosphate + PPi + S-Adenosyl-L-methionine + H+  (cytosol)
   Genes: 1042399_._3_._peg_._644

8. 3-Mercaptolactate:NAD+ oxidoreductase, EC 1.1.1.27
   NAD + 3-Mercaptolactate ⇌ NADH + H+ + Mercaptopyruvate  (cytosol)
   Genes: 1042399_._3_._peg_._1052 or 1042399_._3_._peg_._1174

9. Succinyl-CoA:L-homoserine O-succinyltransferase, EC 2.3.1.46
   Succinyl-CoA + L-Homoserine → CoA + O-Succinyl-L-homoserine  (cytosol)
   Genes: 1042399_._3_._peg_._1147 or 1042399_._3_._peg_._1148 or 1042399_._3_._peg_._1616

10. O4-succinyl-L-homoserine:hydrogen sulfide S-(3-amino-3-carboxypropyl)transferase, EC 2.5.1.-, 2.5.1.48
   H2S + O-Succinyl-L-homoserine → Succinate + Homocysteine  (cytosol)
   Genes: 1042399_._3_._peg_._1266 or 1042399_._3_._peg_._1267

11. O-Succinyl-L-homoserine succinate-lyase (deaminating; 2-oxobutanoate-forming), EC 2.5.1.48, 4.3.1.-
   H2O + O-Succinyl-L-homoserine → NH3 + Succinate + H+ + 2-Oxobutyrate  (cytosol)
   Genes: 1042399_._3_._peg_._153

12. O3-acetyl-L-serine:hydrogen-sulfide 2-amino-2-carboxyethyltransferase, EC 2.5.1.47, 2.5.1.65
   H2S + O-Acetyl-L-serine → Acetate + L-Cysteine  (cytosol)
   Genes: 1042399_._3_._peg_._1082

13. L-Cysteine hydrogen-sulfide-lyase (deaminating; pyruvate-forming), EC 4.1.99.1, 4.4.1.1, 4.4.1.28
   H2O + L-Cysteine → NH3 + Pyruvate + H+ + H2S  (cytosol)
   Genes: 1042399_._3_._peg_._246

14. O-acetyl-L-homoserine:hydrogen sulfide S-(3-amino-3-carboxypropyl)transferase, EC 2.5.1.49, 4.2.99.10
   H2S + O-Acetyl-L-homoserine → Acetate + Homocysteine  (cytosol)
   Genes: 1042399_._3_._peg_._1266 or 1042399_._3_._peg_._1267